A KEGG organism pathway
Organism: Treponema pallidum Fribourg-Blanc (Prokaryotes > Bacteria > Spirochaetota > Treponema)
Projected from a reference pathway through KEGG orthologs, so not all of it need apply to this organism.

## Reactions
  L-Aspartate => L-Asparagine. ATP + L-Aspartate + Ammonia <=> AMP + Diphosphate + L-Asparagine (R00483, EC 6.3.1.1). Catalysed by aspartate--ammonia ligase: asnA (TPFB_0556).
  Glycine <=> L-Serine. 5,10-Methylenetetrahydrofolate + Glycine + H2O <=> Tetrahydrofolate + L-Serine (R00945, EC 2.1.2.1). Catalysed by glycine hydroxymethyltransferase: glyA (TPFB_0329).

This pathway is Cyanoamino acid metabolism - Treponema pallidum Fribourg-Blanc.
KEGG pathway tpb00460
Class: Metabolism > Metabolism of other amino acids
